NAD Metabolism in an organism or community that the file does not name
Subsystem of SRR9219822.asm1 (Gibbons-Lab/2021_microbiome_course_data), a genome-scale metabolic model of an organism or community that the file does not name. It holds 6 reactions and 7 genes.
The model file names no subsystems; reactions are grouped by the subsystem or pathway that their identifiers have in BiGG, VMH, KEGG or MetaCyc, so a group may be only a fragment of its pathway.

1. Deamino-NAD+ nucleotidohydrolase (DNADDP), EC 3.6.1.22, 3.6.1.9
   Deamino-NAD+ + H2O => AMP + 2 H+ + Nicotinate D-ribonucleotide  (cytosol)
   Genes: k141_191_17

2. 5'-nucleotidase (NT5C), EC 3.1.3.-, 3.1.3.5
   H2O + Nicotinate D-ribonucleotide => Nicotinate D-ribonucleoside + Phosphate  (cytosol)
   Genes: k141_0_46 or k141_226_3 or k141_81_90

3. Nicotinate-mononucleotide adenylyltransferase (NADS2), EC 6.3.5.1
   ATP + Deamino-NAD+ + L-Glutamine + H2O => AMP + L-Glutamate + H+ + NAD+ + Diphosphate  (cytosol)
   Genes: k141_163_48

4. Nicotinamide ribonucleotide phosphohydrolase (NMNHYD), EC 3.1.3.-, 3.1.3.5
   H2O + NMN => Phosphate + N Ribosylnicotinamide  (cytosol)
   Genes: k141_0_46 or k141_226_3 or k141_81_90

5. Purine nucleoside phosphorylase (PNP), EC 2.4.2.1
   Phosphate + N Ribosylnicotinamide <=> H+ + Nicotinamide + Alpha-D-Ribose 1-phosphate  (cytosol)
   Genes: k141_174_28 or k141_315_4

6. Nucleotide phosphatase (NP1), EC 2.4.2.1
   H+ + Nicotinate + Alpha-D-Ribose 1-phosphate => Nicotinate D-ribonucleoside + Phosphate  (cytosol)
   Genes: k141_315_4